Path2Models BMID000000141558: Glycerolipid metabolism
Organism: Neisseria lactamica (strain 020-06)
4 reactions and 9 genes.
The model assigns no subsystems; reactions are grouped by the KEGG pathway of their KEGG reaction, so a group may be only a fragment of its pathway. Arrows are two-way because the pipeline did not curate directions.

- a 1,2-diacylglycerol-3-phosphate + CoA ⇌ 1-acyl-sn-glycerol 3-phosphate + acyl-CoA in the intracellular. acyl-CoA:1-acyl-sn-glycerol-3-phosphate 2-O-acyltransferase (EC 2.3.1.51), encoded by NLA_11290 or NLA_3450 or MetaCyc_GJ91_1158_MONOMER or MetaCyc_GJ91_359_MONOMER.
- CoA + 1-acyl-sn-glycerol 3-phosphate ⇌ acyl-CoA + sn-glycerol 3-phosphate(2-) in the intracellular. acyl-CoA:sn-glycerol-3-phosphate 1-O-acyltransferase (EC 2.3.1.15), encoded by NLA_18550 or NLA_9470 or MetaCyc_GJ91_977_MONOMER.
- H(+) + a 1,2-diacylglycerol-3-phosphate + ADP ⇌ ATP + 1,2-diacyl-sn-glycerol in the intracellular. ATP:1,2-diacylglycerol 3-phosphotransferase (EC 2.7.1.107), encoded by NLA_7250 or MetaCyc_GJ91_760_MONOMER.
- 1,2-diacyl-sn-glycerol + phosphate ⇌ a 1,2-diacylglycerol-3-phosphate + H2O in the intracellular. 1,2-diacyl-sn-glycerol 3-phosphate phosphohydrolase (EC 3.1.3.4, 3.1.3.81), encoded by NLA_7250.